Limonene and pinene degradation in Proteus mirabilis (strain HI4320)
Subsystem of Path2Models BMID000000141829, a genome-scale metabolic model of Proteus mirabilis (strain HI4320). It holds 2 reactions and 2 genes.
The model assigns no subsystems; reactions are grouped by the KEGG pathway of their KEGG reaction, so a group may be only a fragment of its pathway. Arrows are two-way because the pipeline did not curate directions.

1. trans-2-Methyl-5-isopropylhexa-2,5-dienoyl-CoA hydro-lyase, EC 4.2.1.17
   3-Hydroxy-2,6-dimethyl-5-methylene-heptanoyl-CoA <=> trans-2-Methyl-5-isopropylhexa-2,5-dienoyl-CoA + H2O  (intracellular)
   Genes: fadJ [PMI1807] or fadB [PMI3550]

2. cis-2-Methyl-5-isopropylhexa-2,5-dienoyl-CoA hydro-lyase, EC 4.2.1.17
   3-Hydroxy-2,6-dimethyl-5-methylene-heptanoyl-CoA <=> cis-2-Methyl-5-isopropylhexa-2,5-dienoyl-CoA + H2O  (intracellular)
   Genes: fadJ [PMI1807] or fadB [PMI3550]